Pathway: Degradation of aromatic compounds - Parageobacillus caldoxylosilyticus
KEGG pathway pcal01220
Organism: Parageobacillus caldoxylosilyticus (Prokaryotes > Bacteria > Bacilli > Parageobacillus)
Derived from the reference map by orthology, which does not show that the pathway is active here.
Class: Pathway map

## Catechol meta-cleavage, catechol => acetyl-CoA / 4-methylcatechol => propanoyl-CoA (module M00569, complete in this genome)
(1) Catechol => 2-Hydroxymuconate semialdehyde. Catechol + Oxygen <=> 2-Hydroxymuconate semialdehyde (R00816, EC 1.13.11.2). Catalysed by catechol 2,3-dioxygenase: xylE (BV455_00231); catechol 2,3-dioxygenase: catE (BV455_01165).
(2) 2-Hydroxymuconate semialdehyde => 2-Hydroxymuconate. 2-Hydroxymuconate semialdehyde + NAD+ + H2O <=> 2-Hydroxymuconate + NADH + H+ (R02762, EC 1.2.1.85). Catalysed by aminomuconate-semialdehyde/2-hydroxymuconate-6-semialdehyde dehydrogenase: xylG (BV455_00224).
(3) 2-Hydroxymuconate <=> gamma-Oxalocrotonate (R03966, EC 5.3.2.6). Catalysed by 4-oxalocrotonate tautomerase: xylH (BV455_00225), ywhB (BV455_01888).
(4) gamma-Oxalocrotonate => 2-Hydroxy-2,4-pentadienoate. gamma-Oxalocrotonate <=> 2-Hydroxy-2,4-pentadienoate + CO2 (R02602, EC 4.1.1.77). Catalysed by 2-oxo-3-hexenedioate decarboxylase: tesE_1 (BV455_00226).
- Alternative to steps 2-4: 2-Hydroxymuconate semialdehyde => 2-Hydroxy-2,4-pentadienoate. 2-Hydroxy-2,4-pentadienoate + Formate <=> 2-Hydroxymuconate semialdehyde + H2O (R02604, EC 3.7.1.9). Catalysed by 2-hydroxymuconate-semialdehyde hydrolase: xylF (BV455_00230).
(5) 2-Hydroxy-2,4-pentadienoate => 4-Hydroxy-2-oxopentanoate. 2-Hydroxy-2,4-pentadienoate + H2O <=> 4-Hydroxy-2-oxopentanoate (R02601, EC 4.2.1.80). Catalysed by 2-keto-4-pentenoate hydratase: tesE_2 (BV455_00229).
(6) 4-Hydroxy-2-oxopentanoate => Pyruvate + Acetaldehyde. Acetaldehyde + Pyruvate <=> 4-Hydroxy-2-oxopentanoate (R00750, EC 4.1.3.39). Catalysed by 4-hydroxy 2-oxovalerate aldolase: BV455_00227.
(7) Acetaldehyde => Acetyl-CoA. Acetaldehyde + CoA + NAD+ <=> Acetyl-CoA + NADH + H+ (R00228, EC 1.2.1.10). Catalysed by acetaldehyde dehydrogenase: mhpF (BV455_00228).
(8) New starting compound: 4-Methylcatechol => 2-Hydroxy-5-methyl-cis,cis-muconic semialdehyde. 4-Methylcatechol + Oxygen <=> 2-Hydroxy-5-methyl-cis,cis-muconic semialdehyde (R05295, EC 1.13.11.2). Catalysed by catechol 2,3-dioxygenase: xylE; catechol 2,3-dioxygenase: catE.
(9) 2-Hydroxy-5-methyl-cis,cis-muconic semialdehyde => 2-Hydroxy-5-methyl-cis,cis-muconate. 2-Hydroxy-5-methyl-cis,cis-muconic semialdehyde + NAD+ + H2O <=> 2-Hydroxy-5-methyl-cis,cis-muconate + NADH + H+ (R05353, EC 1.2.1.85). Catalysed by aminomuconate-semialdehyde/2-hydroxymuconate-6-semialdehyde dehydrogenase: xylG.
(10) 2-Hydroxy-5-methyl-cis,cis-muconate <=> 2-Oxo-5-methyl-cis-muconate (R05389, EC 5.3.2.6). Catalysed by 4-oxalocrotonate tautomerase: xylH, ywhB.
(11) 2-Oxo-5-methyl-cis-muconate => 2-Hydroxy-cis-hex-2,4-dienoate. 2-Oxo-5-methyl-cis-muconate <=> 2-Hydroxy-cis-hex-2,4-dienoate + CO2 (R05374, EC 4.1.1.77). Catalysed by 2-oxo-3-hexenedioate decarboxylase: tesE_1.
- Alternative to steps 9-11: 2-Hydroxy-5-methyl-cis,cis-muconic semialdehyde => 2-Hydroxy-cis-hex-2,4-dienoate. 2-Hydroxy-5-methyl-cis,cis-muconic semialdehyde + H2O <=> Formate + 2-Hydroxy-cis-hex-2,4-dienoate (R05865, EC 3.7.1.9). Catalysed by 2-hydroxymuconate-semialdehyde hydrolase: xylF.
(12) 2-Hydroxy-cis-hex-2,4-dienoate => 4-Hydroxy-2-oxohexanoic acid. Reaction R05864. No gene is listed for this step.
(13) 4-Hydroxy-2-oxohexanoic acid => Pyruvate + Propanal. Reaction R05298. No gene is listed for this step.
(14) Propanal => Propanoyl-CoA. Reaction R09097. No gene is listed for this step.

## Homoprotocatechuate degradation, homoprotocatechuate => 2-oxohept-3-enedioate (module M00533, partly present)
(1) 3,4-Dihydroxyphenylacetate => 2-Hydroxy-5-carboxymethylmuconate semialdehyde. Reaction R03303. No gene is listed for this step.
(2) 2-Hydroxy-5-carboxymethylmuconate semialdehyde => 5-Carboxymethyl-2-hydroxymuconate. 2-Hydroxy-5-carboxymethylmuconate semialdehyde + NAD+ + H2O <=> 5-Carboxymethyl-2-hydroxymuconate + NADH + H+ (R04418, EC 1.2.1.60). Catalysed by 5-carboxymethyl-2-hydroxymuconic-semialdehyde dehydrogenase: amnC (BV455_02287).
(3) 5-Carboxymethyl-2-hydroxymuconate <=> 5-Carboxy-2-oxohept-3-enedioate (R04379, EC 5.3.3.10). Catalysed by 5-carboxymethyl-2-hydroxymuconate isomerase: hpcD (BV455_02286).
(4) 5-Carboxy-2-oxohept-3-enedioate => 2-Hydroxyhepta-2,4-dienedioate. 5-Carboxy-2-oxohept-3-enedioate <=> 2-Hydroxyhepta-2,4-dienedioate + CO2 (R04380, EC 4.1.1.68). Catalysed by 5-oxopent-3-ene-1,2,5-tricarboxylate decarboxylase / 2-hydroxyhepta-2,4-diene-1,7-dioate isomerase: hpcE_1 (BV455_02284), hpcE_2 (BV455_02285).
(5) 2-Hydroxyhepta-2,4-dienedioate => 2-Oxohept-3-enedioate. 2-Oxohept-3-enedioate <=> 2-Hydroxyhepta-2,4-dienedioate (R04134, EC 5.3.3.-). Catalysed by 5-oxopent-3-ene-1,2,5-tricarboxylate decarboxylase / 2-hydroxyhepta-2,4-diene-1,7-dioate isomerase: hpcE_1, hpcE_2.

## Further reactions
- 2,3-Dihydroxytoluene => 2-Hydroxy-6-keto-2,4-heptadienoate. 2,3-Dihydroxytoluene + Oxygen <=> 2-Hydroxy-6-keto-2,4-heptadienoate (R04089, EC 1.13.11.2). Catalysed by catechol 2,3-dioxygenase: xylE; catechol 2,3-dioxygenase: catE.
- 4-Hydroxyphenylacetate => 3,4-Dihydroxyphenylacetate. 4-Hydroxyphenylacetate + Oxygen + NADH + H+ <=> 3,4-Dihydroxyphenylacetate + NAD+ + H2O (R02698, EC 1.14.14.9). Catalysed by 4-hydroxyphenylacetate 3-monooxygenase: nphA1 (BV455_00235), BV455_02281.
- 3-Vinylcatechol => 2-Hydroxy-6-oxoocta-2,4,7-trienoate. 3-Vinylcatechol + Oxygen <=> 2-Hydroxy-6-oxoocta-2,4,7-trienoate (R05404, EC 1.13.11.2). Catalysed by catechol 2,3-dioxygenase: xylE; catechol 2,3-dioxygenase: catE.
- 2-Hydroxy-6-oxoocta-2,4,7-trienoate => Acrylic acid + 2-Hydroxy-2,4-pentadienoate. 2-Hydroxy-6-oxoocta-2,4,7-trienoate + H2O <=> 2-Hydroxy-2,4-pentadienoate + Acrylic acid (R05362, EC 3.7.1.9). Catalysed by 2-hydroxymuconate-semialdehyde hydrolase: xylF.
- 1-Hydroxymethylnaphthalene => 1-Naphthaldehyde. 1-Hydroxymethylnaphthalene + NAD+ <=> 1-Naphthaldehyde + NADH + H+ (R06917, EC 1.1.1.1). Catalysed by S-(hydroxymethyl)glutathione dehydrogenase / alcohol dehydrogenase: BV455_02560; alcohol dehydrogenase, propanol-preferring: adh (BV455_01918).
- (2-Naphthyl)methanol => 2-Naphthaldehyde. (2-Naphthyl)methanol + NAD+ <=> 2-Naphthaldehyde + NADH + H+ (R06927, EC 1.1.1.1). Catalysed by S-(hydroxymethyl)glutathione dehydrogenase / alcohol dehydrogenase: BV455_02560; alcohol dehydrogenase, propanol-preferring: adh.

## Modules complete in this genome
- Catechol meta-cleavage, catechol => acetyl-CoA / 4-methylcatechol => propanoyl-CoA (M00569)
